AGORA2 Helicobacter pylori GAM246Ai: N-glycan degradation
Organism: Helicobacter pylori GAM246Ai
3 reactions and 3 genes.
Reactions are grouped by the subsystem they have in other AGORA2 strains.

1. CMP-N-acetylneuraminate:alpha-N-acetylneuraminyl-2,3-beta-D-galactoside alpha-2,8-N-acetylneuraminyltransferase (ANANBGANANT)
   CMP-N-acetyl-beta-neuraminate(2-) + alpha-N-acetylneuraminosyl-(2->3)-beta-D-galactosyl-(1->4)-beta-D-glucosylceramide(1-) ⇌ CMP + GD3 + H+  (cytoplasm)
   Genes: HMPREF1409_RS06545

2. CMP-N-acetylneuraminate:alpha-N-acetylneuraminyl-2,3-beta-D-galactoside alpha-2,8-N-acetylneuraminyltransferase (ANANGAANT)
   alpha-N-Acetylneuraminyl-2,3-beta-D-galactosyl-R + CMP-N-acetyl-beta-neuraminate(2-) ⇌ alpha-N-Acetylneuraminyl-2,8-alpha-N-acetylneuraminyl-2,3-beta-D- galactosyl-R + CMP + H+  (cytoplasm)
   Genes: HMPREF1409_RS06545

3. UDP-alpha-D-galactose:D-galactosyl-(1->4)-beta-D-glucosyl-R 3-beta-galactosyltransferase (GALGGT)
   D-Galactosyl-1,4-beta-D-glucosyl-R + UDP-D-galactose(2-) ⇌ D-Galactosyl-1,3-beta-D-galactosyl-1,4-beta-D-glucosyl-R + H+ + UDP  (cytoplasm)
   Genes: WP_001946730.1 or HMPREF1409_RS03225